Glutamicibacter_sp_S1_bc1_testmultiplegenomes (TheMEMOLab/SalmonMicrobialGenomeAtlas_SMGA): Pentose phosphate pathway
Organism: an organism or community that the file does not name
13 reactions and 15 genes.
The model file names no subsystems; reactions are grouped by the subsystem or pathway that their identifiers have in BiGG, VMH, KEGG or MetaCyc, so a group may be only a fragment of its pathway.

1. ATP D ribose 5 phosphotransferase (R_rxn00772), EC 2.7.1.15
   ATP + D-Ribose -> H+ + ADP + Alpha-D-Ribose 5-phosphate  (cytosol)
   Genes: Glutamicibacter_sp._S1_bc1__testmultiplegenomes.RAST.CDS.1206

2. ATP D ribose 5 phosphate diphosphotransferase (R_rxn00770), EC 2.7.6.1
   ATP + Alpha-D-Ribose 5-phosphate <-> H+ + AMP + 5-Phospho-alpha-D-ribose 1-diphosphate  (cytosol)
   Genes: Glutamicibacter_sp._S1_bc1__testmultiplegenomes.RAST.CDS.2779

3. D ribose 5 phosphate aldose ketose isomerase (R_rxn00777), EC 5.3.1.6
   Alpha-D-Ribose 5-phosphate <-> D-Ribulose 5-phosphate  (cytosol)
   Genes: Glutamicibacter_sp._S1_bc1__testmultiplegenomes.RAST.CDS.308 or Glutamicibacter_sp._S1_bc1__testmultiplegenomes.RAST.CDS.1501

4. D Ribulose 5 phosphate 3 epimerase (R_rxn01116), EC 5.1.3.1
   D-Ribulose 5-phosphate <-> D-Xylulose 5-phosphate  (cytosol)
   Genes: Glutamicibacter_sp._S1_bc1__testmultiplegenomes.RAST.CDS.424

5. Sedoheptulose 7 phosphate D glyceraldehyde 3 phosphate glycolaldehyde transferase (R_rxn01200), EC 2.2.1.1
   Glyceraldehyde 3-phosphate + Sedoheptulose 7-phosphate <-> Alpha-D-Ribose 5-phosphate + D-Xylulose 5-phosphate  (cytosol)
   Genes: Glutamicibacter_sp._S1_bc1__testmultiplegenomes.RAST.CDS.341

6. D arabino hex 3 ulose 6 phosphate formaldehyde lyase D ribulose 5 phosphate forming (R_rxn03643), EC 4.1.2.43
   Formaldehyde + D-Ribulose 5-phosphate <-> ab6p3hxl  (cytosol)
   Genes: Glutamicibacter_sp._S1_bc1__testmultiplegenomes.RAST.CDS.2653

7. 2 deoxy D ribose 5 phosphate acetaldehyde lyase D glyceraldehyde 3 phosphate forming (R_rxn00784), EC 4.1.2.4
   2-Deoxy-D-ribose 5-phosphate <-> Acetaldehyde + Glyceraldehyde 3-phosphate  (cytosol)
   Genes: Glutamicibacter_sp._S1_bc1__testmultiplegenomes.RAST.CDS.2794

8. sedoheptulose 7 phosphate D glyceraldehyde 3 phosphate glyceronetransferase (R_rxn01333), EC 2.2.1.2
   Glyceraldehyde 3-phosphate + Sedoheptulose 7-phosphate <-> D-Fructose 6-phosphate + D-Erythrose 4-phosphate  (cytosol)
   Genes: Glutamicibacter_sp._S1_bc1__testmultiplegenomes.RAST.CDS.342

9. D gluconate hydro lyase 2 dehydro 3 deoxy D gluconate forming (R_rxn01121), EC 4.2.1.140, 4.2.1.39
   D-Gluconate -> H2O + 2-Dehydro-3-deoxy-D-gluconate  (cytosol)
   Genes: Glutamicibacter_sp._S1_bc1__testmultiplegenomes.RAST.CDS.1254

10. ATP D Gluconate 6 phosphotransferase (R_rxn01275), EC 2.7.1.12
   ATP + D-Gluconate -> H+ + ADP + 6-Phospho-D-gluconate  (cytosol)
   Genes: Glutamicibacter_sp._S1_bc1__testmultiplegenomes.RAST.CDS.2143 or Glutamicibacter_sp._S1_bc1__testmultiplegenomes.RAST.CDS.3687

11. 6 phospho D gluconate NADP plus 2 oxidoreductase decarboxylating (R_rxn01115), EC 1.1.1.351, 1.1.1.44
   NADP+ + 6-Phospho-D-gluconate -> CO2 + NADPH + D-Ribulose 5-phosphate  (cytosol)
   Genes: (Glutamicibacter_sp._S1_bc1__testmultiplegenomes.RAST.CDS.3691 or Glutamicibacter_sp._S1_bc1__testmultiplegenomes.RAST.CDS.3690) or (Glutamicibacter_sp._S1_bc1__testmultiplegenomes.RAST.CDS.3691 or Glutamicibacter_sp._S1_bc1__testmultiplegenomes.RAST.CDS.3690)

12. 6 Phospho D glucono 1 5 lactone lactonohydrolase (R_rxn01476), EC 3.1.1.31
   H2O + 6-phospho-D-glucono-1,5-lactone -> H+ + 6-Phospho-D-gluconate  (cytosol)
   Genes: Glutamicibacter_sp._S1_bc1__testmultiplegenomes.RAST.CDS.347

13. R02750 (R_rxn01987), EC 2.7.1.15
   H+ + ADP + 2-Deoxy-D-ribose 5-phosphate <-> ATP + Deoxyribose  (cytosol)
   Genes: Glutamicibacter_sp._S1_bc1__testmultiplegenomes.RAST.CDS.1206